1316410.3 (emmamglass/PATHGENN): Aminobenzoate degradation
Organism: Streptococcus sp. HSISS1
7 reactions and 9 genes.
The model file names no subsystems; reactions are grouped by the subsystem or pathway that their identifiers have in BiGG, VMH, KEGG or MetaCyc, so a group may be only a fragment of its pathway.
Identifiers like lagg:B0E33_10030 are KEGG genes, often of other species, which seem to stand in for this genome's matching genes.

1. Acylamide aminohydrolase, EC 3.5.1.4
   Benzamide + H2O => Benzoate + NH3  (cytosol)
   Genes: lagg:B0E33_10030 or ssah:HSISS4_00959 or vei:Veis_0353 or fbt:D770_25305

2. 4-Nitrophenylphosphatase, EC 3.1.3.1, 3.1.3.2, 3.1.3.41
   4-Nitrophenyl phosphate + H2O <=> PNP + Phosphate  (cytosol)
   Genes: bph:Bphy_7446 or ssah:HSISS4_00730

3. vanillin:NAD oxidoreductase, EC 1.2.1.67
   Vanillin + H2O + NAD <=> Vanillate + NADH + 2 H+  (cytosol)
   Genes: pstg:E8M01_18255

4. (S)-2-Hydroxy-2-Phenylacetate:Acceptor 2-Oxidoreductase, EC 1.1.99.31
   (S)-Mandelate + FMN <=> Benzoylformate + FMNH2  (cytosol)
   Genes: bhm:D558_0941

5. Benzoyl phosphate phosphohydrolase, EC 3.6.1.7
   Benzoyl phosphate + H2O => Phosphate + H+ + Benzoate  (cytosol)
   Genes: stj:SALIVA_0244

6. Phenylphosphate synthase, EC 2.7.9.-
   H2O + ATP + Phenol => Phenylphosphate + Phosphate + AMP + 3 H+  (cytosol)

7. rxn03882, EC 6.4.1.-
   Phenylphosphate + H2O + CO2 => Phosphate + H+ + 4-Hydroxybenzoate  (cytosol)

Genes: lagg:B0E33_10030, ssah:HSISS4_00959, vei:Veis_0353, fbt:D770_25305, bph:Bphy_7446, ssah:HSISS4_00730, pstg:E8M01_18255, bhm:D558_0941, stj:SALIVA_0244